A KEGG organism pathway
Organism: Methylomonas sp. DH-1 (Prokaryotes > Bacteria > other Gammaproteobacteria > Methylomonas)
Genes are placed on KEGG's reference pathway by orthology. The organism may not use every step.
Only part of this genome's gene assignments is listed here.

[Reactions]
L-Arginine => L-Arginyl-tRNA(Arg). ATP + L-Arginine + tRNA(Arg) <=> AMP + Diphosphate + L-Arginyl-tRNA(Arg) (R03646, EC 6.1.1.19). Catalysed by arginyl-tRNA synthetase: argS (AYM39_21090).
L-Asparaginyl-tRNA(Asn) => L-Aspartyl-tRNA(Asn). L-Asparaginyl-tRNA(Asn) + L-Glutamate + Orthophosphate + ADP <=> L-Aspartyl-tRNA(Asn) + L-Glutamine + ATP + H2O (R04212, EC 6.3.5.6). Catalysed by aspartyl-tRNA(Asn)/glutamyl-tRNA(Gln) amidotransferase subunit B: gatB (AYM39_18305); aspartyl-tRNA(Asn)/glutamyl-tRNA(Gln) amidotransferase subunit C: AYM39_18290.
L-Cysteine => L-Cysteinyl-tRNA(Cys). ATP + L-Cysteine + tRNA(Cys) <=> AMP + Diphosphate + L-Cysteinyl-tRNA(Cys) (R03650, EC 6.1.1.16). Catalysed by cysteinyl-tRNA synthetase: AYM39_14565.
L-Glutamine => Glutaminyl-tRNA. ATP + L-Glutamine + tRNA(Gln) <=> AMP + Diphosphate + Glutaminyl-tRNA (R03652, EC 6.1.1.18). Catalysed by glutaminyl-tRNA synthetase: AYM39_12580.
Glutaminyl-tRNA => L-Glutamyl-tRNA(Gln). Glutaminyl-tRNA + L-Glutamate + Orthophosphate + ADP <=> L-Glutamyl-tRNA(Gln) + L-Glutamine + ATP + H2O (R03905, EC 6.3.5.7). Catalysed by aspartyl-tRNA(Asn)/glutamyl-tRNA(Gln) amidotransferase subunit B: gatB; aspartyl-tRNA(Asn)/glutamyl-tRNA(Gln) amidotransferase subunit C: AYM39_18290.
Glycine => Glycyl-tRNA(Gly). ATP + Glycine + tRNA(Gly) <=> AMP + Diphosphate + Glycyl-tRNA(Gly) (R03654, EC 6.1.1.14). Catalysed by glycyl-tRNA synthetase beta chain: glyS (AYM39_01470).
L-Isoleucine => L-Isoleucyl-tRNA(Ile). ATP + L-Isoleucine + tRNA(Ile) <=> AMP + Diphosphate + L-Isoleucyl-tRNA(Ile) (R03656, EC 6.1.1.5). Catalysed by isoleucyl-tRNA synthetase: ileS (AYM39_01770).
L-Leucine => L-Leucyl-tRNA. ATP + L-Leucine + tRNA(Leu) <=> AMP + Diphosphate + L-Leucyl-tRNA (R03657, EC 6.1.1.4). Catalysed by leucyl-tRNA synthetase: leuS (AYM39_15740).
L-Methionine => L-Methionyl-tRNA. ATP + L-Methionine + tRNA(Met) <=> AMP + Diphosphate + L-Methionyl-tRNA (R03659, EC 6.1.1.10). Catalysed by methionyl-tRNA synthetase: metG (AYM39_21440).
L-Phenylalanine => L-Phenylalanyl-tRNA(Phe). ATP + L-Phenylalanine + tRNA(Phe) <=> AMP + Diphosphate + L-Phenylalanyl-tRNA(Phe) (R03660, EC 6.1.1.20). Catalysed by phenylalanyl-tRNA synthetase beta chain: AYM39_08950.
L-Proline => L-Prolyl-tRNA(Pro). ATP + L-Proline + tRNA(Pro) <=> AMP + Diphosphate + L-Prolyl-tRNA(Pro) (R03661, EC 6.1.1.15). Catalysed by prolyl-tRNA synthetase: AYM39_15720.
L-Threonine => L-Threonyl-tRNA(Thr). ATP + L-Threonine + tRNA(Thr) <=> AMP + Diphosphate + L-Threonyl-tRNA(Thr) (R03663, EC 6.1.1.3). Catalysed by threonyl-tRNA synthetase: AYM39_08930.
L-Tryptophan => L-Tryptophanyl-tRNA(Trp). ATP + L-Tryptophan + tRNA(Trp) <=> AMP + Diphosphate + L-Tryptophanyl-tRNA(Trp) (R03664, EC 6.1.1.2). Catalysed by tryptophanyl-tRNA synthetase: AYM39_04895.
L-Valine => L-Valyl-tRNA(Val). ATP + L-Valine + tRNA(Val) <=> AMP + Diphosphate + L-Valyl-tRNA(Val) (R03665, EC 6.1.1.9). Catalysed by valyl-tRNA synthetase: AYM39_19060.

[Other genes on the map]
AYM39_14975: tRNA-Glu [K14224]
AYM39_17680: tRNA-Pro [K14232]

Name of this pathway: Aminoacyl-tRNA biosynthesis - Methylomonas sp. DH-1
KEGG pathway mdh00970
Class: Genetic Information Processing > Translation
